One subsystem of 240612_draft_model (AzizBenA/iABA974_SoF1_GEM), a genome-scale metabolic model of an organism or community that the file does not name: 5 reactions and 2 genes.
The model file names no subsystems; reactions are grouped by the subsystem or pathway that their identifiers have in BiGG, VMH, KEGG or MetaCyc, so a group may be only a fragment of its pathway.

1. Acetate CoA ligase AMP-forming
   Acetate + ATP → Acetyl adenylate + Diphosphate  (cytosol)
   Genes: AAFOLC_17955

2. Acetyl adenylate CoA ligase AMP-forming
   Acetyl adenylate + CoA ⇌ Acetyl-CoA + AMP  (cytosol)
   Genes: AAFOLC_17955

3. Catechol oxygen 2 3-oxidoreductasedecyclizing
   Catechol + O2 → 2-Hydroxymuconate semialdehyde  (cytosol)
   Genes: AAFOLC_00695

4. Gluconokinase
   ATP + D-Gluconate → 6-Phospho-D-gluconate + ADP + H+  (cytosol)

5. Hexokinase (D-fructose:ATP)
   ATP + D-Fructose → ADP + D-Fructose 6-phosphate + H+  (cytosol)

Genes: AAFOLC_17955, AAFOLC_00695

Subsystem: Carbohydrate Metabolism